1358410.3 (emmamglass/PATHGENN): genome-scale metabolic model of Campylobacter coli 15-537360
File 1358410.3.sbml in the GitHub repository emmamglass/PATHGENN.

The model has 867 reactions, 951 metabolites and 591 genes. Metabolites by compartment: cytosol 901, extracellular 50.
The model file names no subsystems; reactions are grouped by the subsystem or pathway that their identifiers have in BiGG, VMH, KEGG or MetaCyc, so a group may be only a fragment of its pathway.

Subsystems (reactions, genes):
- Reactions with no subsystem: 78, 82
- Purine metabolism: 63, 54
- Exchange and demand reactions: 51, 0
- Transport: 45, 0
- Fatty acid biosynthesis: 39, 16
- Pyrimidine metabolism: 33, 28
- Arginine and proline metabolism: 23, 20
- Cysteine and methionine metabolism: 22, 18
- Amino sugar and nucleotide sugar metabolism: 19, 18
- Lipopolysaccharide biosynthesis: 19, 23
- Phenylalanine, tyrosine and tryptophan biosynthesis: 18, 20
- Ubiquinone and other terpenoid-quinone biosynthesis: 18, 17
- Glycolysis / Gluconeogenesis: 18, 21
- Folate biosynthesis: 17, 17
- Glycine, serine and threonine metabolism: 17, 20
- Glycerophospholipid metabolism: 17, 11
- Porphyrin and chlorophyll metabolism: 17, 17
- Valine, leucine and isoleucine biosynthesis: 16, 10
- Alanine, aspartate and glutamate metabolism: 15, 19
- Pantothenate and CoA biosynthesis: 12, 11
- Terpenoid backbone biosynthesis: 11, 9
- Nicotinate and nicotinamide metabolism: 11, 10
- Lysine biosynthesis: 11, 12
- Citrate cycle (TCA cycle): 10, 14
- Propanoate metabolism: 10, 11
- Histidine metabolism: 10, 11
- Pentose phosphate pathway: 10, 12
- Thiamine metabolism: 9, 10
- Riboflavin metabolism: 8, 7
- Vitamin B6 metabolism: 8, 6
- Glyoxylate and dicarboxylate metabolism: 7, 18
- Phenylalanine metabolism: 7, 9
- Selenocompound metabolism: 7, 20
- Biotin metabolism: 7, 7
- Pyruvate metabolism: 7, 7
- Sulfur metabolism: 7, 6
- Valine, leucine and isoleucine degradation: 7, 2
- One carbon pool by folate: 7, 8
- Nitrogen metabolism: 6, 11
- Glucosinolate biosynthesis: 6, 1
- Aminobenzoate degradation: 6, 7
- Glutathione metabolism: 6, 6
- Fructose and mannose metabolism: 6, 9
- Peptidoglycan biosynthesis: 6, 8
- Streptomycin biosynthesis: 6, 9
- C5-Branched dibasic acid metabolism: 5, 5
- Methane metabolism: 5, 6
- Chlorocyclohexane and chlorobenzene degradation: 5, 1
- Starch and sucrose metabolism: 4, 3
- Tryptophan metabolism: 4, 6
- Glycerolipid metabolism: 4, 4
- Inositol phosphate metabolism: 4, 4
- D-Alanine metabolism: 3, 5
- Toluene degradation: 3, 3
- Drug metabolism - cytochrome P450: 3, 1
- Nitrotoluene degradation: 3, 2
- Pentose and glucuronate interconversions: 3, 2
- D-Glutamine and D-glutamate metabolism: 3, 3
- Monoterpenoid biosynthesis: 3, 1
- Fluorobenzoate degradation: 2, 1
- Cyanoamino acid metabolism: 2, 1
- Styrene degradation: 2, 3
- Chloroalkane and chloroalkene degradation: 2, 3
- Naphthalene degradation: 2, 1
- Tyrosine metabolism: 2, 2
- Aminoacyl-tRNA biosynthesis: 2, 3
- beta-Alanine metabolism: 2, 3
- Carbon fixation in photosynthetic organisms: 2, 2
- molybdenum cofactor biosynthesis: 2, 6
- Drug metabolism - other enzymes: 2, 3
- Benzoate degradation: 2, 3
- Phenylpropanoid biosynthesis: 2, 1
- Taurine and hypotaurine metabolism: 2, 2
- Ether lipid metabolism: 2, 1
- pyoverdine I biosynthesis: 2, 0
- dTDP-3-acetamido-alpha-D-fucose biosynthesis: 1, 1
- Metabolism of xenobiotics by cytochrome P450: 1, 1
- Fatty Acid Degradation: 1, 1
- Retinol metabolism: 1, 1
- superpathway of (Kdo)2-lipid A biosynthesis: 1, 1
- Kdo transfer to lipid IVA III (Chlamydia): 1, 4
- Biosynthesis of ansamycins: 1, 1
- Sphingolipid metabolism: 1, 1
- Steroid hormone biosynthesis: 1, 1
- beta-alanine biosynthesis II: 1, 2
- Biosynthesis of unsaturated fatty acids: 1, 7
- trehalose degradation I (low osmolarity): 1, 1
- Galactose metabolism: 1, 2
- Xylene degradation: 1, 2
- base-degraded thiamine salvage: 1, 1
- Penicillin and cephalosporin biosynthesis: 1, 1
- S-methyl-5'-thioadenosine degradation III: 1, 1
- Caprolactam degradation: 1, 1
- superpathway of seleno-compound metabolism: 1, 1
- Butirosin and neomycin biosynthesis: 1, 1
- Limonene and pinene degradation: 1, 1
- acetyl-CoA fermentation to butanoate II: 1, 1
- cyanate degradation: 1, 1
- Polyketide sugar unit biosynthesis: 1, 1
- nitrite-dependent anaerobic methane oxidation: 1, 0
- nitrogen fixation II (flavodoxin): 1, 0
- L-methionine biosynthesis IV (archaea): 1, 0
- nitrogen fixation I (ferredoxin): 1, 0
- L-lysine biosynthesis I: 1, 0
- iron reduction and absorption: 1, 0

Biomass reaction Biomass Reaction: 0.4 Protein biosynthesis + 0.15 RNA transcription + 0.05 DNA replication + 0.05 Lipid + 0.2 Cofactor Pool + 20 H2O + 20 ATP => Biomass + 20 ADP + 20 Phosphate